Valine, leucine and isoleucine degradation in an organism or community that the file does not name
Subsystem of Automatically generated model for Zebrafish-Muscle-wt - Zebrafish-Muscle-wt (SimonLammmm/ad-pd-retinoid), a genome-scale metabolic model of an organism or community that the file does not name. It holds 13 reactions.
The model file names no subsystems; reactions are grouped by the subsystem or pathway that their identifiers have in BiGG, VMH, KEGG or MetaCyc, so a group may be only a fragment of its pathway.

1. acetyl-CoA:propanoyl-CoA 2-C-acetyltransferase; [mitochondria], EC 2.3.1.16
   Coenzyme A + 2-Methyl-3-acetoacetyl-CoA <-> Acetyl-CoA + Propanoyl-CoA  (mitochondrial matrix)

2. acetyl-CoA:propanoyl-CoA 2-C-acetyltransferase; [mitochondrial inner membrane], EC 2.3.1.16
   Coenzyme A + 2-Methyl-3-acetoacetyl-CoA -> Acetyl-CoA + Propanoyl-CoA  (mitochondrial matrix)

3. L-Valine:2-oxoglutarate aminotransferase [mitochondria], EC 2.6.1.42
   2-Oxoglutarate + L-Valine <-> L-Glutamate + 3-Methyl-2-oxobutanoate  (mitochondrial matrix)

4. 2-oxoisovalerate dehydrogenase, putative / 3-methyl-2-oxobutanoate dehydrogenase, putative / branched-chain alpha-keto acid dehydrogenase E1 alpha subunit, putative [mitochondria], EC 1.2.4.4
   Thiamine diphosphate + 3-Methyl-2-oxobutanoate -> CO2 + 2-Methyl-1-hydroxypropyl-ThPP  (mitochondrial matrix)

5. 2-oxoisovalerate dehydrogenase, putative / 3-methyl-2-oxobutanoate dehydrogenase, putative / branched-chain alpha-keto acid dehydrogenase E1 alpha subunit, putative [mitochondria], EC 1.2.4.4
   Lipoamide-E + 2-Methyl-1-hydroxypropyl-ThPP -> Thiamine diphosphate + S-(2-Methylpropanoyl)-dihydrolipoamide-E  (mitochondrial matrix)

6. 2-methylpropanoyl-CoA:enzyme N6-(dihydrolipoyl)lysine S-(2-methylpropanoyl)transferase [mitochondria], EC 2.3.1.168
   Coenzyme A + S-(2-Methylpropanoyl)-dihydrolipoamide-E -> Isobutyryl-CoA + Dihydrolipoamide-E  (mitochondrial matrix)

7. 2-oxoisovalerate dehydrogenase, putative / 3-methyl-2-oxobutanoate dehydrogenase, putative / branched-chain alpha-keto acid dehydrogenase E1 alpha subunit, putative [mitochondria], EC 1.2.4.4
   Thiamine diphosphate + 4-Methyl-2-oxopentanoate -> CO2 + 3-Methyl-1-hydroxybutyl-ThPP  (mitochondrial matrix)

8. 2-oxoisovalerate dehydrogenase, putative / 3-methyl-2-oxobutanoate dehydrogenase, putative / branched-chain alpha-keto acid dehydrogenase E1 alpha subunit, putative [mitochondria], EC 1.2.4.4
   Lipoamide-E + 3-Methyl-1-hydroxybutyl-ThPP -> Thiamine diphosphate + S-(3-Methylbutanoyl)-dihydrolipoamide  (mitochondrial matrix)

9. 3-methylbutanoyl-CoA:enzyme N6-(dihydrolipoyl)lysine S-(3-methylbutanoyl)transferase [mitochondria], EC 2.3.1.168
   Coenzyme A + S-(3-Methylbutanoyl)-dihydrolipoamide -> Isovaleryl-CoA + Dihydrolipoamide-E  (mitochondrial matrix)

10. (S)-3-Hydroxy-3-methylglutaryl-CoA hydro-lyase (trans-3-methylglutaconyl-CoA-forming) [mitochondria], EC 4.2.1.18
   Hydroxymethylglutaryl CoA C27H39N7O20P3S <-> H2O + 3-Methylglutaconyl-CoA  (mitochondrial matrix)

11. L-Isoleucine:oxygen oxidoreductase (deaminating) [mitochondria], EC 1.4.3.2
   H2O + O2 + L-Isoleucine -> Ammonia + Hydrogen peroxide + (S)-3-Methyl-2-oxopentanoate  (mitochondrial matrix)

12. 3-Hydroxy-2-methylpropanoate:NAD+ oxidoreductase [mitochondria], EC 1.1.1.31, 1.1.1.35
   Nicotinamide adenine dinucleotide + (S)-3-Hydroxyisobutyrate <-> Nicotinamide adenine dinucleotide - reduced + H+ + (S)-Methylmalonate semialdehyde  (mitochondrial matrix)

13. (S)-Methylmalonate semialdehyde:NAD+ oxidoreductase (CoA-propanoylating) [mitochondria], EC 1.2.1.27
   Nicotinamide adenine dinucleotide + Coenzyme A + (S)-Methylmalonate semialdehyde -> Nicotinamide adenine dinucleotide - reduced + CO2 + H+ + Propanoyl-CoA  (mitochondrial matrix)